Ascorbate and aldarate metabolism in Enterococcus faecium 1230933
Subsystem of AGORA2 Enterococcus faecium 1230933, a genome-scale metabolic model of Enterococcus faecium 1230933, version 2.01. It holds 3 reactions and 4 genes.

1. L-ascorbate 6-phosphate lactonase, EC 3.1.1.-
   L-ascorbate-6-phosphate + H2O → 3-keto-L-gulonate-6-phosphate + H+  (cytosol)
   Genes: EFPG_RS00125

2. galactarate dehydratase, EC 4.2.1.42
   D-Galactarate → 5-Dehydro-4-deoxy-D-glucarate + H2O  (cytosol)
   Genes: EFPG_RS11195 or WP_002294532.1

3. L-Gulono-1,4-lactone lactonohydrolase
   L-gulono-1,4-lactone + H2O ⇌ L-gulonate + H+  (cytosol)
   Genes: pth

Genes: EFPG_RS00125, EFPG_RS11195, WP_002294532.1, pth